Lactobacillus gastricus PS3 (Tjmoutinho/Lactobacillus): Streptomycin biosynthesis
Organism: Limosilactobacillus gastricus PS3
6 reactions and 6 genes.
The model file names no subsystems; reactions are grouped by the subsystem or pathway that their identifiers have in BiGG, VMH, KEGG or MetaCyc, so a group may be only a fragment of its pathway.

reaction | equation | compartment | EC | gene rule | PMID
rxn01675_c: dTTP:alpha-D-glucose-1-phosphate thymidylyltransferase | Glucose-1-phosphate + TTP ⇌ PPi + dTDPglucose | cytosol | 2.7.7.24 | 1144300_._3_._peg_._1228 | -
rxn01997_c: dTDPglucose 4,6-hydro-lyase | dTDPglucose → H2O + dTDP-4-oxo-6-deoxy-D-glucose | cytosol | 4.2.1.46 | 1144300_._3_._peg_._1717 | -
rxn02000_c: dTDP-4-dehydro-6-deoxy-D-glucose 3,5-epimerase | dTDP-4-oxo-6-deoxy-D-glucose ⇌ dTDP-4-oxo-L-rhamnose | cytosol | 5.1.3.13 | 1144300_._3_._peg_._1229 | -
rxn02003_c: dTDP-6-deoxy-L-mannose:NADP+ 4-oxidoreductase | NADP + dTDP-rhamnose ⇌ NADPH + H+ + dTDP-4-oxo-L-rhamnose | cytosol | 1.1.1.133 | 1144300_._3_._peg_._1716 or 1144300_._3_._peg_._1716 | -
rxn01593_c: ATP:streptomycin 6-phosphotransferase | ATP + Streptomycin ⇌ ADP + Streptomycin 6-phosphate | cytosol | 2.7.1.72 | 1144300_._3_._peg_._1058 | -
rxn00216_c: ATP:D-glucose 6-phosphotransferase | ATP + D-Glucose ⇌ ADP + H+ + D-glucose-6-phosphate | cytosol | 2.7.1.1, 2.7.1.2 | 1144300_._3_._peg_._184 | -